Unassigned in Bacillus cereus IS075
Subsystem of AGORA2 Bacillus cereus IS075, a genome-scale metabolic model of Bacillus cereus IS075, version 2.01. It holds 5 reactions and 11 genes.

1. Propanoate:CoA ligase (AMP-forming) irreversible
   ATP + H+ + Propionate => Propinol adenylate + Diphosphate  (cytosol)
   Genes: IAU_RS15675

2. Propinol Adenylate:Coa Ligase (AMP-Forming) Ec:6.2.1.17 Ec:6.2.1.1
   Propinol adenylate + CoA <=> AMP + H+ + Propanoyl-CoA  (cytosol)
   Genes: IAU_RS15675

3. ATP:(R)-Glycerate 3-Phosphotransferase Ec:2.7.1.31
   ATP + D-glycerate => 3-Phospho-D-glycerate + ADP + H+  (cytosol)
   Genes: IAU_RS05020 or IAU_RS27115 or IAU_RS25550 or IAU_RS30110 or IAU_RS09285 or IAU_RS16385 or WP_000869573.1

4. Isocitrate:NADP+ Oxidoreductase (Decarboxylating) Ec:1.1.1.42
   Isocitrate + NADP+ <=> oxalatosuccinate(3-) + H+ + NADPH  (cytosol)
   Genes: IAU_RS29605 or IAU_RS15295 or IAU_RS27850

5. Oxalosuccinate:NADP+ Oxidoreductase (Decarboxylating) Ec:1.1.1.42
   oxalatosuccinate(3-) + H+ => 2-Oxoglutarate + CO2  (cytosol)
   Genes: IAU_RS15295 or IAU_RS29605 or IAU_RS27850